. (ModelSEED/MicrobiomeNotebooks): Amino sugar and nucleotide sugar metabolism
Organism: Slackia exigua ATCC 700122
7 reactions and 7 genes.
The model file names no subsystems; reactions are grouped by the subsystem or pathway that their identifiers have in BiGG, VMH, KEGG or MetaCyc, so a group may be only a fragment of its pathway.

1. UDP-N-acetylmuramate:NADP+ oxidoreductase (rxn02285_c0), EC 1.1.1.158, 1.3.1.98
   NADP + UDP-MurNAc <=> NADPH + H+ + UDP-N-acetylglucosamine enolpyruvate  (cytosol)
   Genes: BMFKAM_05920 or BMFKAM_06725 or BMFKAM_05920 or BMFKAM_06725

2. Acetyl-CoA:D-glucosamine-1-phosphate N-acetyltransferase (rxn03638_c0), EC 2.3.1.157
   Acetyl-CoA + D-Glucosamine1-phosphate => CoA + H+ + N-Acetyl-D-glucosamine1-phosphate  (cytosol)
   Genes: BMFKAM_01390 and BMFKAM_01390

3. UTP:N-acetyl-alpha-D-glucosamine-1-phosphate uridylyltransferase (rxn00293_c0), EC 2.7.7.23
   UTP + N-Acetyl-D-glucosamine1-phosphate => PPi + UDP-N-acetylglucosamine  (cytosol)
   Genes: BMFKAM_01390 and BMFKAM_01390

4. Phosphoenolpyruvate:UDP-N-acetyl-D-glucosamine 1-carboxyvinyl-transferase (rxn00461_c0), EC 2.5.1.7
   UDP-N-acetylglucosamine + Phosphoenolpyruvate => Phosphate + UDP-N-acetylglucosamine enolpyruvate  (cytosol)
   Genes: BMFKAM_06760

5. UDP-N-acetyl-D-glucosamine 4-epimerase (rxn00295_c0), EC 5.1.3.2, 5.1.3.7
   UDP-N-acetylglucosamine => UDP-N-acetyl-D-galactosamine  (cytosol)

6. D-Glucosamine 1-phosphate 1,6-phosphomutase (rxn01485_c0), EC 5.4.2.10
   D-Glucosamine1-phosphate <=> D-Glucosamine phosphate  (cytosol)
   Genes: BMFKAM_01385 or BMFKAM_02050

7. D-glucosamine-6-phosphate aminohydrolase (ketol isomerizing) (rxn00552_c0), EC 3.5.99.6
   H2O + D-Glucosamine phosphate => NH3 + D-fructose-6-phosphate  (cytosol)
   Genes: BMFKAM_08670